Vitamin B6 metabolism in Coccomyxa subellipsoidea
Subsystem of Coccomyxa_subellipsoidea_C-169_SEED_model (dengxiao01/model_contorl), a genome-scale metabolic model of Coccomyxa subellipsoidea. It holds 14 reactions and 3 genes.
The model file names no subsystems; reactions are grouped by the subsystem or pathway that their identifiers have in BiGG, VMH, KEGG or MetaCyc, so a group may be only a fragment of its pathway.

reaction | equation | compartment | EC | gene rule | PMID
rxn01249_c0: Pyridoxine:NADP+ 4-oxidoreductase | NADP + Pyridoxol ⇌ NADPH + H+ + Pyridoxal | cytosol_0 | 1.1.1.65 | 14065 | -
rxn00123_c0: pyridoxal-5'-phosphate phosphohydrolase | H2O + Pyridoxal phosphate ⇌ Phosphate + Pyridoxal | cytosol_0 | 3.1.3.74 | unknown gene | -
rxn00124_c0: ATP:pyridoxal 5'-phosphotransferase | ATP + Pyridoxal → ADP + Pyridoxal phosphate + H+ | cytosol_0 | 2.7.1.35 | 18254 | -
rxn01253_c0: Pyridoxamine:pyruvate aminotransferase | Pyruvate + PM ⇌ L-Alanine + Pyridoxal | cytosol_0 | 2.6.1.30 | unknown gene | -
rxn01249_d0: Pyridoxine:NADP+ 4-oxidoreductase | NADP + Pyridoxol ⇌ NADPH + H+ + Pyridoxal | stroma_0 | 1.1.1.65 | 14065 | -
rxn00124_d0: ATP:pyridoxal 5'-phosphotransferase | ATP + Pyridoxal → ADP + Pyridoxal phosphate + H+ | stroma_0 | 2.7.1.35 | 18254 | -
rxn01396_c0: ATP pyridoxine 5 phosphotransferase | ATP + Pyridoxol → ADP + H+ + Pyridoxine phosphate | cytosol_0 | 2.7.1.-, 2.7.1.35 | 18254 | -
rxn00209_c0: Pyridoxine 5-phosphate:oxygen oxidoreductase (deaminating) | O2 + Pyridoxine phosphate → Pyridoxal phosphate + H2O2 | cytosol_0 | 1.4.3.5 | 29912 | -
rxn01396_d0: ATP pyridoxine 5 phosphotransferase d0 | ATP + Pyridoxol → ADP + H+ + Pyridoxine phosphate | stroma_0 | 2.7.1.-, 2.7.1.35 | 18254 | -
rxn00209_d0: Pyridoxine 5-phosphate:oxygen oxidoreductase (deaminating) | O2 + Pyridoxine phosphate → Pyridoxal phosphate + H2O2 | stroma_0 | 1.4.3.5 | 29912 | -
rxn01807_c0: ATP:pyridoxal 5'-phosphotransferase | ATP + PM → ADP + H+ + Pyridoxamine phosphate | cytosol_0 | 2.7.1.35 | 18254 | -
rxn00208_c0: Pyridoxamine-5'-phosphate:oxygen oxidoreductase (deaminating) | H2O + O2 + Pyridoxamine phosphate → NH3 + Pyridoxal phosphate + H2O2 | cytosol_0 | 1.4.3.5 | 29912 | -
rxn01807_d0: ATP:pyridoxal 5'-phosphotransferase | ATP + PM → ADP + H+ + Pyridoxamine phosphate | stroma_0 | 2.7.1.35 | 18254 | -
rxn00208_d0: Pyridoxamine-5'-phosphate:oxygen oxidoreductase (deaminating) | H2O + O2 + Pyridoxamine phosphate → NH3 + Pyridoxal phosphate + H2O2 | stroma_0 | 1.4.3.5 | 29912 | -